Pathway: Cationic antimicrobial peptide (CAMP) resistance - Acinetobacter baumannii ACICU
KEGG pathway abc01503
Organism: Acinetobacter baumannii ACICU (Prokaryotes > Bacteria > other Gammaproteobacteria > Acinetobacter)
The steps and any description are KEGG's general ones. This genome's genes are matched to them by orthology.
Class: Human Diseases > Drug resistance: antimicrobial

Cationic antimicrobial peptides (CAMPs) play an important role in host defense against microbial infection and are key components of the innate immune response. These are found among all classes of life ranging from prokaryotes to humans. In addition to the natural peptides, thousands of synthetic variants have been produced. CAMPs weaken the integrity of the bacterial inner and outer membranes and subsequently kill bacterial cells. On the other hand, bacteria have developed a number of mechanisms against CAMPs. These resistance mechanisms include decreased affinity to CAMPs by substitution of anionic cell surface constituents with cationic molecules; biosynthesis and crosslinking of cell envelope components; external trapping mechanisms that bind or neutralize the CAMPs by direct secretion of proteins, or the release of CAMPs binding molecules from the host cell surface; membrane efflux pumps; and production of peptidases.

## Interactions and regulation (reference wiring, genes placed by orthology)
- Key: -> activation, -| inhibition, => induced expression, =| repressed expression, --- binding, -+- dissociation, ..> indirect effect, -/- lost interaction, ... state change.
- ACICU_02987 [acrA] --- ACICU_02988 [acrB]
- the complex of ACICU_02987 [acrA] + ACICU_02988 [acrB] --- ACICU_00278 [tolC]
- ACICU_02088 [lpxA] -> KDO2-lipid A

## Genes
- ACICU_01072: predicted membrane-associated, metal-dependent hydrolase [K03760; EC 2.7.8.43]
- ACICU_03004: lipid A phosphoethanolamine transferase [K03760; EC 2.7.8.43]
- ACICU_02801: Trypsin-like serine protease, typically periplasmic [K04771; EC 3.4.21.107]
- ACICU_00058: Thiol-disulfide isomerase and thioredoxin [K03673; EC 1.8.4.15]
- ACICU_00037: Peptidyl-prolyl cis-trans isomerase (rotamase) - cyclophilin family [K03767; EC 5.2.1.8]
- ACICU_02987: Membrane-fusion protein [K03585]
- ACICU_02988: Cation/multidrug efflux pump [K18138]
- ACICU_00278: Outer membrane protein [K12340]
- ACICU_02088: Acyl-[acyl carrier protein]--UDP-N-acetylglucosamine O-acyltransferase [K00677; EC 2.3.1.129]
